One subsystem of Klebsiella_variicola_Metacyc (JunGeng/Microbiota-D3), a genome-scale metabolic model of Klebsiella variicola: 9 reactions and 11 genes.

reaction | equation | compartment | EC | gene rule | PMID
3-hydroxyadipyl-CoA dehydrogenase | (3S)-hydroxyadipyl-CoA + NAD+ ⇌ 3-oxoadipyl-CoA + NADH + H+ | system | 1.1.1.35 | WP_032730989.1 | 20660314
beta-ketoadipyl-CoA thiolase;3-oxoadipyl-CoA thiolase;beta-ketoadipyl CoA thiolase;succinyl-CoA:acetyl-CoA C-succinyltransferase | 3-oxoadipyl-CoA + coenzyme A → acetyl-CoA + succinyl-CoA | system | 2.3.1.174 | WP_022064755.1 or WP_040968470.1 | -
2,3-dehydroadipyl-CoA hydratase | (3S)-hydroxyadipyl-CoA ⇌ trans-2,3-dehydroadipyl-coA + H2O | system | 4.2.1.17 | WP_040968453.1 | -
phenylacetate-CoA ligase;phenylacetyl-CoA ligase | ATP + coenzyme A + phenylacetate → AMP + phenylacetyl-CoA + diphosphate | system | 6.2.1.30 | WP_022064756.1 | -
phenylacetyl-CoA 1,2-epoxidase;ring 1,2-phenylacetyl-CoA epoxidase | phenylacetyl-CoA + NADPH + oxygen + H+ → 2-(1,2-epoxy-1,2-dihydrophenyl)acetyl-CoA + NADP+ + H2O | system | 1.14.13.149 | WP_004224492.1 or WP_022065987.1 or WP_040968452.1 or WP_071891564.1 | -
1,2-epoxyphenylacetyl-CoA isomerase | 2-(1,2-epoxy-1,2-dihydrophenyl)acetyl-CoA ⇌ 2-oxepin-2(3H)-ylideneacetyl-CoA | system | 5.3.3.18 | WP_023297510.1 | -
oxepin-CoA hydrolase | 2-oxepin-2(3H)-ylideneacetyl-CoA + H2O → 3-oxo-5,6-didehydrosuberyl-CoA semialdehyde | system | 3.3.2.12 | WP_040968451.1 | -
3-oxo-5,6-dehydrosuberyl-CoA semialdehyde dehydrogenase | 3-oxo-5,6-didehydrosuberyl-CoA semialdehyde + NADP+ + H2O → 3-oxo-5,6-didehydrosuberyl-CoA + NADPH + 2 H+ | system | 1.2.1.91 | WP_040968451.1 | -
3-oxo-5,6-dehydrosuberyl-CoA thiolase;3-oxoacyl CoA thiolase;3-ketoacyl-CoA thiolase, peroxisomal | coenzyme A + 3-oxo-5,6-didehydrosuberyl-CoA → acetyl-CoA + trans-2,3-dehydroadipyl-coA | system | 2.3.1.223 | WP_022064755.1 or WP_040968470.1 | 20660314

Subsystem: phenylacetate degradation I (aerobic)